Pyruvate metabolism in Corynebacterium kroppenstedtii DSM 44385
Subsystem of AGORA 1.03 Corynebacterium kroppenstedtii DSM 44385, a genome-scale metabolic model of Corynebacterium kroppenstedtii DSM 44385. It holds 13 reactions and 15 genes.

1. aldehyde dehydrogenase (aminoacetaldehyde, nad[c]) (AACGLYDH)
   Aminoacetaldehyde + H2O + NAD+ ⇌ Glycine + 2 H+ + NADH  (cytosol)
   Genes: g.2752.peg.1609

2. Acetyl-CoA:carbon-dioxide ligase (ADP-forming) (ACCOACL)
   Acetyl-CoA + Carboxybiotin-carboxyl-carrier protein → Holocarboxylase (biotin covalent bound to Lys residue of apoC) + Malonyl-CoA  (cytosol)
   Genes: g.2752.peg.1178 and g.2752.peg.1178

3. Dihydroxyacetone phosphotransferase (DHAPT), EC 2.7.1.121
   glycerone + Phosphoenolpyruvate → Dihydroxyacetone phosphate + pyruvate  (cytosol)
   Genes: g.2752.peg.512 or g.2752.peg.512 or g.2752.peg.955 or g.2752.peg.512 or g.2752.peg.835

4. L-Lactate dehydrogenase, reversible (L_LACDr)
   2 Ferricytochrome c + (S)-lactate ⇌ 2 Ferrocytochrome C + 2 H+ + pyruvate  (cytosol)
   Genes: g.2752.peg.140 or g.2752.peg.944 or g.2752.peg.200

5. pyruvate oxidase (POX)
   H2O + pyruvate + Ubiquinone-8 → acetate + CO2 + Ubiquinol-8  (cytosol)
   Genes: g.2752.peg.1137

6. acetate kinase (ACKr), EC 2.7.2.1, 2.7.2.15
   acetate + ATP ⇌ Acetyl phosphate + ADP  (cytosol)
   Genes: g.2752.peg.597

7. acylphosphatase (2) (ACYP_2), EC 3.6.1.7
   Acetyl phosphate + H2O → acetate + H+ + phosphate  (cytosol)
   Genes: g.2752.peg.358

8. phosphotransacetylase (PTAr), EC 2.3.1.8
   Acetyl-CoA + phosphate ⇌ Acetyl phosphate + CoA  (cytosol)
   Genes: g.2752.peg.429

9. pyruvate decarboxylase (PYRDC), EC 4.1.1.1
   H+ + pyruvate → acetaldehyde + CO2  (cytosol)
   Genes: g.2752.peg.1888 or g.2752.peg.1888

10. Hydroxyacylglutathione Hydrolase (GLYOX), EC 3.1.2.6
   H2O + (R)-S-lactoylglutathionate(1-) → Reduced glutathione + H+ + (R)-lactate  (cytosol)
   Genes: g.2752.peg.653

11. S lactate acetaldehyde lyase formate forming, irreversible (LACLi)
   (S)-lactate → acetaldehyde + Formate  (cytosol)
   Genes: g.2752.peg.318

12. L-Lactate dehydrogenase (ubiquinone) (L_LACD2), EC 1.1.2.3
   (S)-lactate + Ubiquinone-8 → pyruvate + Ubiquinol-8  (cytosol)
   Genes: g.2752.peg.944 or g.2752.peg.200 or g.2752.peg.140

13. L-Lactate dehydrogenase (menaquinone) (L_LACD3), EC 1.1.2.3
   (S)-lactate + Menaquinone 8 → Menaquinol 8 + pyruvate  (cytosol)
   Genes: g.2752.peg.944 or g.2752.peg.200 or g.2752.peg.140

Genes: g.2752.peg.1609, g.2752.peg.1178, g.2752.peg.597, g.2752.peg.358, g.2752.peg.512, g.2752.peg.955, g.2752.peg.835, g.2752.peg.653, g.2752.peg.318, g.2752.peg.944, g.2752.peg.200, g.2752.peg.140, g.2752.peg.1137, g.2752.peg.429, g.2752.peg.1888